Cardiolipin Biosynthesis CL(a-13:0/14:0/i-15:0/a-25:0) (SMP0675509)

Organism: Rattus norvegicus
Category: Metabolite Pathway / Metabolic
Propagated by homology from SMP0230782

Summary
Cardiolipin (CL) is an important component of the inner mitochondrial membrane where it constitutes about 20% of the total lipid composition. It is essential for the optimal function of numerous enzymes that are involved in mitochondrial energy metabolism (Wikipedia). Cardiolipin biosynthesis occurs mainly in the mitochondria, but there also exists an alternative synthesis route for CDP-diacylglycerol that takes place in the endoplasmic reticulum. This second route may supplement this pathway. All membrane-localized enzymes are coloured dark green in the image. First, dihydroxyacetone phosphate (or glycerone phosphate) from glycolysis is used by the cytosolic enzyme glycerol-3-phosphate dehydrogenase [NAD(+)] to synthesize sn-glycerol 3-phosphate. Second, the mitochondrial outer membrane enzyme glycerol-3-phosphate acyltransferase esterifies an acyl-group to the sn-1 position of sn-glycerol 3-phosphate to form 1-acyl-sn-glycerol 3-phosphate (lysophosphatidic acid or LPA). Third, the enzyme 1-acyl-sn-glycerol-3-phosphate acyltransferase converts LPA into phosphatidic acid (PA or 1,2-diacyl-sn-glycerol 3-phosphate) by esterifying an acyl-group to the sn-2 position of the glycerol backbone. PA is then transferred to the inner mitochondrial membrane to continue cardiolipin synthesis. Fourth, magnesium-dependent phosphatidate cytidylyltransferase catalyzes the conversion of PA into CDP-diacylglycerol. Fifth, CDP-diacylglycerol--glycerol-3-phosphate 3-phosphatidyltransferase synthesizes phosphatidylglycerophosphate (PGP). Sixth, phosphatidylglycerophosphatase and protein-tyrosine phosphatase dephosphorylates PGP to form phosphatidylglycerol (PG). Last, cardiolipin synthase catalyzes the synthesis of cardiolipin by transferring a phosphatidyl group from a second CDP-diacylglycerol to PG. It requires a divalent metal cation cofactor.

References
PMID 15057822, PMID 22673903, PMID 15489334, PMID 15632090